Shewanella_frigidimarina_NCIMB_400_SEED_model (yw595/SEED): Glycolysis and Gluconeogenesis
Organism: Shewanella frigidimarina NCIMB 400
6 reactions and 7 genes.

- 2-Phospho-D-glycerate ⇌ H2O + Phosphoenolpyruvate in the cytosol. 2-Phospho-D-glycerate hydro-lyase (EC 4.2.1.11), encoded by peg.1002.
- H2O + D-fructose-1,6-bisphosphate → Phosphate + H+ + D-fructose-6-phosphate in the cytosol. D-Fructose-1,6-bisphosphate 1-phosphohydrolase (EC 3.1.3.11), encoded by peg.506.
- 2-Phospho-D-glycerate ⇌ 3-Phosphoglycerate in the cytosol. 2-Phospho-D-glycerate 2,3-phosphomutase (EC 5.4.2.4), encoded by peg.3832.
- ATP + H+ + 3-Phosphoglycerate ⇌ ADP + 1,3-Bisphospho-D-glycerate in the cytosol. ATP:3-phospho-D-glycerate 1-phosphotransferase (EC 2.7.2.3), encoded by peg.617.
- NADH + 1,3-Bisphospho-D-glycerate → NAD + Phosphate + Glyceraldehyde3-phosphate in the cytosol. D-Glyceraldehyde-3-phosphate:NAD+ oxidoreductase(phosphorylating) (EC 1.2.1.13), encoded by (peg.1876) or (peg.3817).
- NADPH + 1,3-Bisphospho-D-glycerate → NADP + Phosphate + Glyceraldehyde3-phosphate in the cytosol. D-Glyceraldehyde-3-phosphate:NADP+ oxidoreductase(phosphorylating) (EC 1.2.1.12), encoded by peg.1878.